Path2Models BMID000000141238: Fructose and mannose metabolism
Organism: Bacillus cereus subsp. cytotoxis (strain NVH 391-98)
18 reactions and 19 genes.
The model assigns no subsystems; reactions are grouped by the KEGG pathway of their KEGG reaction, so a group may be only a fragment of its pathway. Arrows are two-way because the pipeline did not curate directions.

1. D-fructose-1,6-bisphosphate D-glyceraldehyde-3-phosphate-lyase (glycerone-phosphate-forming) (MNXR2184_i), EC 4.1.2.13
   D-fructofuranose 1,6-bisphosphate(4-) <-> D-glyceraldehyde 3-phosphate + glycerone phosphate  (intracellular)
   Genes: BCER98_RS19435 [Bcer98_3856] or MetaCyc_GH2A_3990_MONOMER

2. D-glyceraldehyde-3-phosphate aldose-ketose-isomerase (MNXR5115_i), EC 5.3.1.1
   glycerone phosphate <-> D-glyceraldehyde 3-phosphate  (intracellular)
   Genes: tpiA [Bcer98_3680] or MetaCyc_GH2A_3815_MONOMER

3. D-Fructose 1-phosphate D-glyceraldehyde-3-phosphate-lyase (MNXR2185_i), EC 4.1.2.13
   D-glyceraldehyde + glycerone phosphate <-> D-fructofuranose 1-phosphate(2-)  (intracellular)
   Genes: BCER98_RS19435 [Bcer98_3856] or MetaCyc_GH2A_3990_MONOMER

4. Protein-N(pai)-phosphohistidine:sugar N(pai)-phosphotransferase (MNXR59461_i), EC 2.7.1.69
   2 H(+) + Protein histidine + D-fructofuranose 1-phosphate(2-) <-> beta-D-fructofuranose + Protein N(pi)-phospho-L-histidine  (intracellular)
   Genes: BCER98_RS06290 [Bcer98_1170] or BCER98_RS12145 [Bcer98_2394]

5. ATP:D-fructose 1-phosphotransferase (MNXR20480_i), EC 2.7.1.3
   H(+) + ADP + D-fructofuranose 1-phosphate(2-) <-> beta-D-fructofuranose + ATP  (intracellular)
   Genes: BCER98_RS06290 [Bcer98_1170] or BCER98_RS12145 [Bcer98_2394]

6. ATP:D-fructose 6-phosphotransferase (MNXR35952_i), EC 2.7.1.1, 2.7.1.4
   H(+) + ADP + beta-D-fructofuranose 6-phosphate(2-) <-> beta-D-fructofuranose + ATP  (intracellular)
   Genes: MetaCyc_GH2A_3099_MONOMER

7. ATP:D-fructose-1-phosphate 6-phosphotransferase (MNXR2301_i), EC 2.7.1.56
   H(+) + D-fructofuranose 1,6-bisphosphate(4-) + ADP <-> ATP + D-fructofuranose 1-phosphate(2-)  (intracellular)
   Genes: pfkB [Bcer98_2395] or MetaCyc_GH2A_2503_MONOMER

8. ATP:D-fructose-6-phosphate 1-phosphotransferase (MNXR39694_i), EC 2.7.1.11
   H(+) + D-fructofuranose 1,6-bisphosphate(4-) + ADP <-> ATP + beta-D-fructofuranose 6-phosphate(2-)  (intracellular)
   Genes: pfkA [Bcer98_3283] or glpX [Bcer98_3560] or glpX [Bcer98_3854] or MetaCyc_GH2A_3393_MONOMER

9. D-Fructose-1,6-bisphosphate 1-phosphohydrolase (MNXR39683_i), EC 3.1.3.11
   H2O + D-fructofuranose 1,6-bisphosphate(4-) <-> beta-D-fructofuranose 6-phosphate(2-) + phosphate  (intracellular)
   Genes: glpX [Bcer98_3560] or glpX [Bcer98_3854] or pfkA [Bcer98_3283] or MetaCyc_GH2A_3694_MONOMER or MetaCyc_GH2A_3988_MONOMER

10. D-mannose-6-phosphate aldose-ketose-isomerase (MNXR35641_i), EC 5.3.1.8
   beta-D-fructofuranose 6-phosphate(2-) <-> D-mannopyranose 6-phosphate(2-)  (intracellular)
   Genes: manA [Bcer98_1171] or MetaCyc_GH2A_1283_MONOMER

11. D-mannose 6-phosphate 1,6-phosphomutase (MNXR4351_i), EC 5.4.2.8
   alpha-D-mannose 1-phosphate(2-) <-> D-mannopyranose 6-phosphate(2-)  (intracellular)
   Genes: BCER98_RS15105 [Bcer98_2995]

12. diphosphate:D-fructose-6-phosphate 1-phosphotransferase (MNXR39690_i), EC 2.7.1.90
   H(+) + D-fructofuranose 1,6-bisphosphate(4-) + phosphate <-> diphosphate(3-) + beta-D-fructofuranose 6-phosphate(2-)  (intracellular)
   Genes: pfkA [Bcer98_3283] or glpX [Bcer98_3560] or glpX [Bcer98_3854]

13. GTP:alpha-D-mannose-1-phosphate guanylyltransferase (MNXR3412_i), EC 2.7.7.13
   H(+) + GTP + alpha-D-mannose 1-phosphate(2-) <-> diphosphate(3-) + GDP-alpha-D-mannose  (intracellular)
   Genes: BCER98_RS15105 [Bcer98_2995]

14. GDPmannose:mannan 1,4-beta-D-mannosyltransferase (MNXR59204_i), EC 2.4.1.-
   GDP(2-) + 1,4-beta-D-Mannan <-> 1,4-beta-D-Mannan + GDP-alpha-D-mannose  (intracellular)
   Genes: BCER98_RS19810 [Bcer98_3935]

15. R00887 (MNXR59203_i), EC 2.4.1.-
   mannan + GDP-alpha-D-mannose <-> mannan + GDP(2-)  (intracellular)
   Genes: BCER98_RS19810 [Bcer98_3935]

16. GDP:D-mannose-1-phosphate guanylyltransferase (MNXR55693_i), EC 2.7.7.22
   H(+) + GDP-alpha-D-mannose + phosphate <-> H(+) + GDP(2-) + alpha-D-mannose 1-phosphate(2-)  (intracellular)
   Genes: BCER98_RS15105 [Bcer98_2995]

17. GDP-D-mannose:NAD+ 6-oxidoreductase (MNXR6837_i), EC 1.1.1.132
   H2O + 2 NAD(+) + GDP-alpha-D-mannose <-> 3 H(+) + 2 NADH(2-) + GDP-D-mannuronate  (intracellular)
   Genes: MetaCyc_GH2A_2265_MONOMER

18. R02438 (MNXR15054_i)
   L-rhamnofuranose <-> L-rhamnopyranose  (intracellular)

Genes: BCER98_RS19435, MetaCyc_GH2A_3990_MONOMER, tpiA, MetaCyc_GH2A_3815_MONOMER, pfkA, glpX, MetaCyc_GH2A_3393_MONOMER, MetaCyc_GH2A_3694_MONOMER, MetaCyc_GH2A_3988_MONOMER, BCER98_RS06290, BCER98_RS12145, manA, MetaCyc_GH2A_1283_MONOMER, BCER98_RS15105, BCER98_RS19810, pfkB, MetaCyc_GH2A_2503_MONOMER, MetaCyc_GH2A_3099_MONOMER, MetaCyc_GH2A_2265_MONOMER